Cardiolipin Biosynthesis CL(i-13:0/i-12:0/i-16:0/i-19:0) (SMP0057077, PW057998)

Organism: Homo sapiens
Category: Disease

Description:
Cardiolipin (CL) is an important component of the inner mitochondrial membrane where it constitutes about 20% of the total lipid composition. It is essential for the optimal function of numerous enzymes that are involved in mitochondrial energy metabolism. (Wikipedia) Cardiolipin biosynthesis occurs mainly in the mitochondria, but there also exists an alternative synthesis route for CDP-diacylglycerol that takes place in the endoplasmic reticulum. This second route may supplement this pathway. All membrane-localized enzymes are coloured dark green in the image. First, dihydroxyacetone phosphate (or glycerone phosphate) from glycolysis is used by the cytosolic enzyme glycerol-3-phosphate dehydrogenase [NAD(+)] to synthesize sn-glycerol 3-phosphate. Second, the mitochondrial outer membrane enzyme glycerol-3-phosphate acyltransferase esterifies an acyl-group to the sn-1 position of sn-glycerol 3-phosphate to form 1-acyl-sn-glycerol 3-phosphate (lysophosphatidic acid or LPA). Third, the enzyme 1-acyl-sn-glycerol-3-phosphate acyltransferase converts LPA into phosphatidic acid (PA or 1,2-diacyl-sn-glycerol 3-phosphate) by esterifying an acyl-group to the sn-2 position of the glycerol backbone. PA is then transferred to the inner mitochondrial membrane to continue cardiolipin synthesis. Fourth, magnesium-dependent phosphatidate cytidylyltransferase catalyzes the conversion of PA into CDP-diacylglycerol. Fifth, CDP-diacylglycerol--glycerol-3-phosphate 3-phosphatidyltransferase synthesizes phosphatidylglycerophosphate (PGP). Sixth, phosphatidylglycerophosphatase and protein-tyrosine phosphatase dephosphorylates PGP to form phosphatidylglycerol (PG). Last, cardiolipin synthase catalyzes the synthesis of cardiolipin by transferring a phosphatidyl group from a second CDP-diacylglycerol to PG. It requires a divalent metal cation cofactor. Newly synthesized cardiolipins undergo remodeling, a process carried out by the enzyme tafazzin. A mutated tafazzin gene disrupts this post-synthetic remodeling and causes Barth syndrome (BTHS), an X-linked human disease (PMID: 16973164). BTHS patients seem to lack acyl specificity and consequently, many potential cardiolipin species can exist (PMID: 16226238).

Proteins:
Phosphatidate cytidylyltransferase 2 (CDS2, O95674); Cardiolipin synthase (CRLS1, Q9UJA2); CDP-diacylglycerol--glycerol-3-phosphate 3-phosphatidyltransferase, mitochondrial (PGS1, Q32NB8); Glycerol-3-phosphate acyltransferase 1, mitochondrial (GPAM, Q9HCL2); Glycerol-3-phosphate dehydrogenase [NAD(+)], cytoplasmic (GPD1, P21695); Phosphatidylglycerophosphatase and protein-tyrosine phosphatase 1 (PTPMT1, Q8WUK0); 1-acyl-sn-glycerol-3-phosphate acyltransferase epsilon (AGPAT5, Q9NUQ2)

Metabolites:
CDP-DG(i-13:0/i-12:0); CDP-DG(i-16:0/i-19:0); CL(i-13:0/i-12:0/i-16:0/i-19:0); Coenzyme A; Cytidine monophosphate; Cytidine triphosphate; Dihydroxyacetone phosphate; Glycerol 3-phosphate; Hydrogen Ion; Isododecanoyl-CoA; Isotridecanoyl-CoA; LPA(i-13:0/0:0); NAD; NADH; PA(i-13:0/i-12:0); PG(i-13:0/i-12:0); PGP(i-13:0/i-12:0); Phosphate; Pyrophosphate; Water

Reactions:
1. NADH + Dihydroxyacetone phosphate + Hydrogen Ion => NAD + Glycerol 3-phosphate; catalysed by Glycerol-3-phosphate dehydrogenase [NAD(+)], cytoplasmic (GPD1)
2. Isotridecanoyl-CoA + Glycerol 3-phosphate => Coenzyme A + LPA(i-13:0/0:0); catalysed by Glycerol-3-phosphate acyltransferase 1, mitochondrial (GPAM)
3. LPA(i-13:0/0:0) + Isododecanoyl-CoA => Coenzyme A + PA(i-13:0/i-12:0); catalysed by 1-acyl-sn-glycerol-3-phosphate acyltransferase epsilon (AGPAT5)
4. Cytidine triphosphate + PA(i-13:0/i-12:0) => CDP-DG(i-13:0/i-12:0) + Pyrophosphate; catalysed by Phosphatidate cytidylyltransferase 2 (CDS2); EC 2.7.7.41
5. CDP-DG(i-13:0/i-12:0) + Glycerol 3-phosphate => Cytidine monophosphate + PGP(i-13:0/i-12:0); catalysed by CDP-diacylglycerol--glycerol-3-phosphate 3-phosphatidyltransferase, mitochondrial (PGS1); EC 2.7.8.5
6. Water + PGP(i-13:0/i-12:0) => PG(i-13:0/i-12:0) + Phosphate; catalysed by Phosphatidylglycerophosphatase and protein-tyrosine phosphatase 1 (PTPMT1)
7. PG(i-13:0/i-12:0) + CDP-DG(i-16:0/i-19:0) => Cytidine monophosphate + CL(i-13:0/i-12:0/i-16:0/i-19:0); catalysed by Cardiolipin synthase (CRLS1)

Linked pathways:
Glycolysis via Dihydroxyacetone phosphate

References:
PMID 16678169, PMID 21173190, PMID 22409430, PMID 18238778, PMID 16460752, PMID 24549054, PMID 7772607, PMID 14702039, PMID 17974005